A KEGG organism pathway
Organism: Merops nubicus (carmine bee-eater) (Eukaryotes > Animals > Birds > other Telluraves) (part 10 of 10)
The steps and any description are KEGG's general ones. This genome's genes are matched to them by orthology.

Further reactions
O-1-Alk-1-enyl-2-acyl-sn-glycero-3-phosphoethanolamine <=> 2-Acyl-1-(1-alkenyl)-sn-glycero-3-phosphate. O-1-Alk-1-enyl-2-acyl-sn-glycero-3-phosphoethanolamine + H2O <=> 2-Acyl-1-(1-alkenyl)-sn-glycero-3-phosphate + Ethanolamine (R07385, EC 3.1.4.4). Catalysed by phospholipase D1/2: PLD1; phospholipase D3/4: PLD4.
Phosphatidylinositol-3,4,5-trisphosphate <=> 1-Phosphatidyl-D-myo-inositol 4,5-bisphosphate. Phosphatidylinositol-3,4,5-trisphosphate + H2O <=> 1-Phosphatidyl-D-myo-inositol 4,5-bisphosphate + Orthophosphate (R04513, EC 3.1.3.67). Catalysed by phosphatidylinositol-3,4,5-trisphosphate 3-phosphatase and dual-specificity protein phosphatase PTEN: PTEN.
Phosphatidylinositol-3,4,5-trisphosphate <=> 1-Phosphatidyl-D-myo-inositol 4,5-bisphosphate. ATP + 1-Phosphatidyl-D-myo-inositol 4,5-bisphosphate <=> ADP + Phosphatidylinositol-3,4,5-trisphosphate (R04545, EC 2.7.1.153). Catalysed by phosphatidylinositol-4,5-bisphosphate 3-kinase catalytic subunit alpha/beta/delta: PIK3CA (103778679), PIK3CD (103780557), PIK3CB (103781787); phosphatidylinositol-4,5-bisphosphate 3-kinase catalytic subunit gamma: PIK3CG (103773087).
D-Galactosyl-N-acetyl-D-galactosaminyl-(N-acetylneuraminyl)-D-galactosyl-D-glucosylceramide <=> N-Acetyl-D-galactosaminyl-(N-acetylneuraminyl)-D-galactosyl-D-glucosylceramide. D-Galactosyl-N-acetyl-D-galactosaminyl-(N-acetylneuraminyl)-D-galactosyl-D-glucosylceramide + H2O <=> N-Acetyl-D-galactosaminyl-(N-acetylneuraminyl)-D-galactosyl-D-glucosylceramide + D-Galactose (R04633, EC 3.2.1.23). Catalysed by beta-galactosidase: GLB1.
N-Acetyl-D-galactosaminyl-(N-acetylneuraminyl)-D-galactosyl-D-glucosylceramide <=> GM3. N-Acetyl-D-galactosaminyl-(N-acetylneuraminyl)-D-galactosyl-D-glucosylceramide + H2O <=> GM3 + N-Acetyl-D-galactosamine (R04586, EC 3.2.1.52). Catalysed by hexosaminidase: HEXB, HEXA.
GM3 <=> Lactosylceramide. Lactosylceramide + N-Acetylneuraminate <=> GM3 + H2O (R03491, EC 3.2.1.18). Catalysed by sialidase-2/3/4: NEU2.
17alpha,21-Dihydroxy-5beta-pregnane-3,11,20-trione <=> Cortisone. 17alpha,21-Dihydroxy-5beta-pregnane-3,11,20-trione + NADP+ <=> Cortisone + NADPH + H+ (R02893, EC 1.3.1.3). Catalysed by 3-oxo-5-beta-steroid 4-dehydrogenase: 103782512.
Dihydrocortisol <=> Cortisol. Dihydrocortisol + NADP+ <=> Cortisol + NADPH + H+ (R02841, EC 1.3.1.3). Catalysed by 3-oxo-5-beta-steroid 4-dehydrogenase: 103782512.
21-Deoxycortisol <=> 11beta-Hydroxyprogesterone. 21-Deoxycortisol + [Oxidized NADPH---hemoprotein reductase] + H2O <=> 11beta-Hydroxyprogesterone + [Reduced NADPH---hemoprotein reductase] + Oxygen (R04852, EC 1.14.14.19). Catalysed by steroid 17alpha-monooxygenase / 17alpha-hydroxyprogesterone deacetylase: 103779364.
5-Hydroxyindoleacetaldehyde <=> 5-Hydroxyindoleacetate. 5-Hydroxyindoleacetaldehyde + NAD+ + H2O <=> 5-Hydroxyindoleacetate + H+ + NADH (R04903, EC 1.2.1.3). Catalysed by aldehyde dehydrogenase (NAD+): ALDH2; aldehyde dehydrogenase family 9 member A1: ALDH9A1; aldehyde dehydrogenase family 7 member A1: ALDH7A1.
5-Hydroxyindoleacetaldehyde <=> 5-Hydroxyindoleacetate. 5-Hydroxyindoleacetaldehyde + Oxygen + H2O <=> 5-Hydroxyindoleacetate + Hydrogen peroxide (R04904, EC 1.2.3.1). Catalysed by aldehyde oxidase: AOX1.
5-Hydroxykynurenamine <=> 4,6-Dihydroxyquinoline. 5-Hydroxykynurenamine + H2O + Oxygen <=> 4,6-Dihydroxyquinoline + Ammonia + Hydrogen peroxide + H2O (R04908, EC 1.4.3.4). Catalysed by monoamine oxidase: MAOA.
5-Hydroxykynurenamine <=> 5-Hydroxykynurenine. 5-Hydroxykynurenamine + CO2 <=> 5-Hydroxykynurenine (R04909, EC 4.1.1.28). Catalysed by aromatic-L-amino-acid/L-tryptophan decarboxylase: DDC.
Se-Methyl-L-selenocysteine <=> Methaneselenol. Se-Methyl-L-selenocysteine + H2O <=> Pyruvate + Ammonia + Methaneselenol (R09366, EC 4.4.1.1, 4.4.1.13). Catalysed by kynurenine---oxoglutarate transaminase / cysteine-S-conjugate beta-lyase / glutamine---phenylpyruvate transaminase: KYAT1, KYAT3; cystathionine gamma-lyase: CTH.
L-Selenocystathionine <=> Selenohomocysteine. L-Selenocystathionine + H2O <=> Selenohomocysteine + Ammonia + Pyruvate (R04941, EC 4.4.1.13). Catalysed by kynurenine---oxoglutarate transaminase / cysteine-S-conjugate beta-lyase / glutamine---phenylpyruvate transaminase: KYAT1, KYAT3.
Selenohomocysteine <=> L-Selenomethionine. Selenohomocysteine + 5-Methyltetrahydropteroyltri-L-glutamate <=> L-Selenomethionine + Tetrahydropteroyltri-L-glutamate (R09365, EC 2.1.1.13). Catalysed by 5-methyltetrahydrofolate--homocysteine methyltransferase: MTR.
L-Selenomethionine <=> Methaneselenol. L-Selenomethionine + H2O <=> Methaneselenol + Ammonia + 2-Oxobutanoate (R04770, EC 4.4.1.1). Catalysed by cystathionine gamma-lyase: CTH.
L-Selenomethionine <=> Selenomethionyl-tRNA(Met). ATP + L-Selenomethionine + tRNA(Met) <=> AMP + Diphosphate + Selenomethionyl-tRNA(Met) (R04773, EC 6.1.1.10). Catalysed by methionyl-tRNA synthetase: MARS1 (103772098).
GA1 <=> GA2. GA1 + H2O <=> GA2 + D-Galactose (R05112, EC 3.2.1.23). Catalysed by beta-galactosidase: GLB1.
GA2 <=> Lactosylceramide. GA2 + H2O <=> Lactosylceramide + N-Acetyl-D-galactosamine (R03492, EC 3.2.1.52). Catalysed by hexosaminidase: HEXB, HEXA.
trans-3-Chloroacrylic acid <=> trans-3-Chloroallyl aldehyde. trans-3-Chloroallyl aldehyde + H2O <=> trans-3-Chloroacrylic acid + 2 H+ (R05237, EC 1.2.1.3). Catalysed by aldehyde dehydrogenase (NAD+): ALDH2.
trans-3-Chloroallyl aldehyde <=> trans-3-Chloro-2-propene-1-ol. trans-3-Chloro-2-propene-1-ol + NAD+ <=> trans-3-Chloroallyl aldehyde + NADH + H+ (R05233, EC 1.1.1.1). Catalysed by S-(hydroxymethyl)glutathione dehydrogenase / alcohol dehydrogenase: ADH5.
cis-3-Chloroacrylic acid <=> cis-3-Chloroallyl aldehyde. cis-3-Chloroallyl aldehyde + H2O <=> cis-3-Chloroacrylic acid + 2 H+ (R05238, EC 1.2.1.3). Catalysed by aldehyde dehydrogenase (NAD+): ALDH2.
cis-3-Chloroallyl aldehyde <=> cis-3-Chloro-2-propene-1-ol. cis-3-Chloro-2-propene-1-ol + NAD+ <=> cis-3-Chloroallyl aldehyde + NADH + H+ (R05234, EC 1.1.1.1). Catalysed by S-(hydroxymethyl)glutathione dehydrogenase / alcohol dehydrogenase: ADH5.
Chloroacetic acid <=> Chloroacetaldehyde. Chloroacetaldehyde + NAD+ + H2O <=> Chloroacetic acid + NADH + H+ (R05286, EC 1.2.1.3). Catalysed by aldehyde dehydrogenase (NAD+): ALDH2.
cis-2-Chloro-4-carboxymethylenebut-2-en-1,4-olide <=> 2-Chloromaleylacetate. cis-2-Chloro-4-carboxymethylenebut-2-en-1,4-olide + H2O <=> 2-Chloromaleylacetate (R05511, EC 3.1.1.45). Catalysed by carboxymethylenebutenolidase: CMBL, 103777817.
1-Phosphatidyl-1D-myo-inositol 3,5-bisphosphate <=> 1-Phosphatidyl-1D-myo-inositol 3-phosphate. ATP + 1-Phosphatidyl-1D-myo-inositol 3-phosphate <=> ADP + 1-Phosphatidyl-1D-myo-inositol 3,5-bisphosphate (R05802, EC 2.7.1.150). Catalysed by 1-phosphatidylinositol-3-phosphate 5-kinase: PIKFYVE (103771581).
Sialyl-Tn antigen <=> Tn antigen. CMP-N-acetylneuraminate + Tn antigen <=> CMP + Sialyl-Tn antigen (R05911, EC 2.4.3.3). Catalysed by alpha-N-acetylgalactosaminide alpha-2,6-sialyltransferase (sialyltransferase 7A): 103770198.
GD1a <=> GM1b. CMP-N-acetylneuraminate + GM1b <=> CMP + GD1a (R05959, EC 2.4.3.7). Catalysed by N-acetylgalactosaminide alpha-2,6-sialyltransferase (sialyltransferase 7C): ST6GALNAC3; N-acetylgalactosaminide alpha-2,6-sialyltransferase (sialyltransferase 7E): ST6GALNAC5 (103775076).
Forssman antigen <=> Globoside. UDP-N-acetyl-D-galactosamine + Globoside <=> UDP + Forssman antigen (R05965, EC 2.4.1.88). Catalysed by globoside alpha-N-acetylgalactosaminyltransferase: GBGT1.
Forssman antigen <=> Globoside. H2O + Forssman antigen <=> N-Acetyl-D-galactosamine + Globoside (R05966, EC 3.2.1.49). Catalysed by alpha-N-acetylgalactosaminidase: NAGA (103774977).
Sialyl-3-paragloboside <=> IV3NeuAc,III3Fuc-nLc4Cer. GDP-L-fucose + Sialyl-3-paragloboside <=> GDP + IV3NeuAc,III3Fuc-nLc4Cer (R06075, EC 2.4.1.65, 2.4.1.-). Catalysed by galactoside 3(4)-fucosyltransferase 3: 103768775; galactoside alpha-1,3-fucosyltransferase 7: FUT7 (103770688).
Fuc-Lc4Cer <=> Lc4Cer. GDP-L-fucose + Lc4Cer <=> GDP + Fuc-Lc4Cer (R06155, EC 2.4.1.65). Catalysed by galactoside 3(4)-fucosyltransferase 3: 103768775.
Type IA glycolipid <=> ALeb glycolipid. GDP-L-fucose + Type IA glycolipid <=> GDP + ALeb glycolipid (R06162, EC 2.4.1.65). Catalysed by galactoside 3(4)-fucosyltransferase 3: 103768775.
20-HETE <=> Arachidonate. Arachidonate + [Reduced NADPH---hemoprotein reductase] + Oxygen <=> 20-HETE + [Oxidized NADPH---hemoprotein reductase] + H2O (R07041, EC 1.14.14.80). Catalysed by long-chain fatty acid omega-monooxygenase: 103771005.
11H-14,15-EETA <=> 15(S)-HPETE. 15(S)-HPETE <=> 11H-14,15-EETA (R07043, EC 1.14.14.1). Catalysed by cytochrome P450 family 2 subfamily C: 103771400; cytochrome P450 family 2 subfamily J: 103769046, 103769625, 103776455, 103779509, 103780917.
15(S)-HPETE <=> 15H-11,12-EETA (R07042, EC 1.14.14.1). Catalysed by cytochrome P450 family 2 subfamily C: 103771400; cytochrome P450 family 2 subfamily J: 103769046, 103769625, 103776455, 103779509, 103780917.
15H-11,12-EETA <=> 11,12,15-THETA. 15H-11,12-EETA + H2O <=> 11,12,15-THETA (R07044, EC 1.14.14.1). Catalysed by cytochrome P450 family 2 subfamily J: 103769046, 103769625, 103776455, 103779509, 103780917.
11H-14,15-EETA <=> 11,14,15-THETA. 11H-14,15-EETA + H2O <=> 11,14,15-THETA (R07045, EC 1.14.14.1). Catalysed by cytochrome P450 family 2 subfamily J: 103769046, 103769625, 103776455, 103779509, 103780917.
19(S)-HETE <=> Arachidonate. Arachidonate + [Reduced NADPH---hemoprotein reductase] + Oxygen <=> 19(S)-HETE + [Oxidized NADPH---hemoprotein reductase] + H2O (R07046, EC 1.14.14.1, 1.14.14.80). Catalysed by cytochrome P450 family 2 subfamily J: 103769046, 103769625, 103776455, 103779509, 103780917; long-chain fatty acid omega-monooxygenase: 103771005.
9(10)-EpOME <=> Linoleate. Linoleate + Oxygen + NADPH + H+ <=> 9(10)-EpOME + NADP+ + H2O (R07055, EC 1.14.14.1). Catalysed by cytochrome P450 family 2 subfamily C: 103771400; cytochrome P450 family 2 subfamily J: 103769046, 103769625, 103776455, 103779509, 103780917; cytochrome P450 family 3 subfamily A: 103768448, 103768449.
12(13)-EpOME <=> Linoleate. Linoleate + Oxygen + NADPH + H+ <=> 12(13)-EpOME + NADP+ + H2O (R07056, EC 1.14.14.1). Catalysed by cytochrome P450 family 2 subfamily C: 103771400; cytochrome P450 family 2 subfamily J: 103769046, 103769625, 103776455, 103779509, 103780917; cytochrome P450 family 3 subfamily A: 103768448, 103768449.
1-(1-Alkenyl)-sn-glycero-3-phosphoethanolamine <=> O-1-Alk-1-enyl-2-acyl-sn-glycero-3-phosphoethanolamine. O-1-Alk-1-enyl-2-acyl-sn-glycero-3-phosphoethanolamine + H2O <=> 1-(1-Alkenyl)-sn-glycero-3-phosphoethanolamine + Carboxylate (R07379, EC 3.1.1.4). Catalysed by secretory phospholipase A2: 103770843, PLA2G12B, 103772370, PLA2G12A, PLA2G1B, 103782181; cytosolic phospholipase A2: 103769745, PLA2G4A, 103771145, 103771381, 103771382, 103772736, 103778339; calcium-independent phospholipase A2: PLA2G6.
1-(1-Alkenyl)-sn-glycero-3-phosphoethanolamine <=> 1-(1-Alkenyl)-sn-glycerol. 1-(1-Alkenyl)-sn-glycero-3-phosphoethanolamine + H2O <=> 1-(1-Alkenyl)-sn-glycerol + Ethanolamine phosphate (R07380, EC 3.1.4.-). Catalysed by ectonucleotide pyrophosphatase/phosphodiesterase family member 6: ENPP6 (103771795).
1-(1-Alkenyl)-sn-glycero-3-phosphoethanolamine <=> 1-(1-Alkenyl)-sn-glycero-3-phosphate. 1-(1-Alkenyl)-sn-glycero-3-phosphoethanolamine + H2O <=> 1-(1-Alkenyl)-sn-glycero-3-phosphate + Ethanolamine (R07388, EC 3.1.4.39). Catalysed by ectonucleotide pyrophosphatase/phosphodiesterase family member 2: 103773091; lysophospholipase D: GDPD1 (103773409).
4-Fluoromuconolactone <=> 2-Maleylacetate. 4-Fluoromuconolactone + H2O <=> 2-Maleylacetate + Hydrofluoric acid (R08121, EC 3.1.1.45). Catalysed by carboxymethylenebutenolidase: CMBL, 103777817.
9-cis-Retinal <=> 9-cis-Retinoic acid. 9-cis-Retinal + Oxygen + H2O <=> 9-cis-Retinoic acid + Hydrogen peroxide (R08384, EC 1.2.3.1). Catalysed by aldehyde oxidase: AOX1.
9-cis-Retinal <=> 9-cis-Retinoic acid. 9-cis-Retinal + NAD+ + H2O <=> 9-cis-Retinoic acid + NADH + H+ (R08385, EC 1.2.1.36). Catalysed by retinal dehydrogenase: 103768686, ALDH1A3, 103779898.
9-cis-Retinol <=> 9-cis-Retinal. 9-cis-Retinol + NADP+ <=> 9-cis-Retinal + NADPH + H+ (R08383, EC 1.1.1.-). Catalysed by dehydrogenase/reductase SDR family member 4: 103770691; retinol dehydrogenase 12: 103770278.
Allopregnanolone <=> 5alpha-Pregnane-3alpha,17alpha-diol-20-one. Allopregnanolone + [Reduced NADPH---hemoprotein reductase] + Oxygen <=> 5alpha-Pregnane-3alpha,17alpha-diol-20-one + [Oxidized NADPH---hemoprotein reductase] + H2O (R13213, EC 1.14.14.19). Catalysed by steroid 17alpha-monooxygenase / 17alpha-hydroxyprogesterone deacetylase: 103779364.
N-Acetyl-D-galactosamine <=> N-Acetyl-alpha-D-galactosamine 1-phosphate. N-Acetyl-D-galactosamine + ATP <=> N-Acetyl-alpha-D-galactosamine 1-phosphate + ADP (R08967, EC 2.7.1.157). Catalysed by N-acetylgalactosamine kinase: GALK2 (103777518).
Links Long-chain acyl-CoA and CoA. Long-chain acyl-CoA + H2O <=> Long-chain fatty acid + CoA (R09450, EC 3.1.2.2). Catalysed by acyl-coenzyme A thioesterase 1/2/4: 103771716, 103776972, 103778337, 103779417; acyl-coenzyme A thioesterase 7: ACOT7; acyl-coenzyme A thioesterase MBLAC2: MBLAC2 (103778509).
Phosphatidylinositol-3,4,5-trisphosphate <=> 1-Phosphatidyl-1D-myo-inositol 3,4-bisphosphate. Phosphatidylinositol-3,4,5-trisphosphate + H2O <=> 1-Phosphatidyl-1D-myo-inositol 3,4-bisphosphate + Orthophosphate (R09827, EC 3.1.3.36, 3.1.3.86). Catalysed by inositol polyphosphate 5-phosphatase INPP5B/F: INPP5B, 103775006; phosphatidylinositol-3,4,5-trisphosphate 5-phosphatase 1: INPP5D (103782183); inositol polyphosphate 5-phosphatase INPP5E: INPP5E; synaptojanin: SYNJ1, SYNJ2.
Leukotriene C4 <=> Leukotriene D4. Leukotriene C4 + H2O <=> Leukotriene D4 + L-Glutamate (R09875, EC 3.4.19.14). Catalysed by gamma-glutamyltranspeptidase / glutathione hydrolase / leukotriene-C4 hydrolase: GGT1, 103769131.
2,3-Epoxymenaquinone <=> Menaquinone. 2,3-Epoxymenaquinone + Dithiothreitol <=> Menaquinone + Oxidized dithiothreitol + H2O (R09992, EC 1.17.4.4). Catalysed by vitamin-K-epoxide reductase (warfarin-sensitive): VKORC1L1.
N-Acetylaspartylglutamylglutamate <=> N-Acetylaspartylglutamate. N-Acetylaspartylglutamylglutamate + H2O <=> N-Acetylaspartylglutamate + L-Glutamate (R10688, EC 3.4.17.21). Catalysed by glutamate carboxypeptidase II (folate hydrolase 1): 103776668.
N-Acetylaspartylglutamate <=> N-Acetyl-L-aspartate. ATP + N-Acetyl-L-aspartate + L-Glutamate <=> ADP + Orthophosphate + N-Acetylaspartylglutamate (R10678, EC 6.3.2.41). Catalysed by beta-citrylglutamate/N-acetylaspartylglutamate synthase: RIMKLB.
N-Acetylaspartylglutamate <=> N-Acetyl-L-aspartate. N-Acetylaspartylglutamate + H2O <=> N-Acetyl-L-aspartate + L-Glutamate (R10687, EC 3.4.17.21). Catalysed by glutamate carboxypeptidase II (folate hydrolase 1): 103776668.
Very-long-chain (3R)-3-hydroxyacyl-CoA <=> Very-long-chain 3-oxoacyl-CoA. Very-long-chain (3R)-3-hydroxyacyl-CoA + NADP+ <=> Very-long-chain 3-oxoacyl-CoA + NADPH + H+ (R10826, EC 1.1.1.330). Catalysed by 17beta-estradiol 17-dehydrogenase / very-long-chain 3-oxoacyl-CoA reductase: HSD17B12.
Very-long-chain (3R)-3-hydroxyacyl-CoA <=> Very-long-chain trans-2,3-dehydroacyl-CoA. Very-long-chain (3R)-3-hydroxyacyl-CoA <=> Very-long-chain trans-2,3-dehydroacyl-CoA + H2O (R10827, EC 4.2.1.134). Catalysed by very-long-chain (3R)-3-hydroxyacyl-CoA dehydratase: HACD3 (103770270), HACD1 (103777640), HACD4 (103779591), HACD2 (103782248).
1-Phosphatidyl-1D-myo-inositol 3,5-bisphosphate <=> 1-Phosphatidyl-1D-myo-inositol 5-phosphate. 1-Phosphatidyl-1D-myo-inositol 3,5-bisphosphate + H2O <=> 1-Phosphatidyl-1D-myo-inositol 5-phosphate + Orthophosphate (R10928, EC 3.1.3.95). Catalysed by myotubularin: MTM1; myotubularin-related protein 1/2: MTMR2 (103769669), MTMR1 (103782168); myotubularin-related protein 3/4: MTMR3 (103773620), MTMR4 (103774824); myotubularin-related protein 6/7/8: MTMR6 (103769808), MTMR8 (103774519), MTMR7 (103777102); myotubularin-related protein 14: MTMR14 (103775485).
1-Phosphatidyl-1D-myo-inositol 5-phosphate <=> 1-Phosphatidyl-D-myo-inositol 4,5-bisphosphate. ATP + 1-Phosphatidyl-1D-myo-inositol 5-phosphate <=> ADP + 1-Phosphatidyl-D-myo-inositol 4,5-bisphosphate (R05803, EC 2.7.1.149). Catalysed by 1-phosphatidylinositol-5-phosphate 4-kinase: PIP4K2B (103778248), 103781857.
(S)-2-Aminobutanoate <=> 2-Oxobutanoate. (S)-2-Aminobutanoate + 2-Oxoglutarate <=> 2-Oxobutanoate + L-Glutamate (R10991, EC 2.6.1.42). Catalysed by branched-chain amino acid aminotransferase: 103771766.
(S)-2-Aminobutanoate <=> 2-Oxobutanoate. L-Alanine + 2-Oxobutanoate <=> Pyruvate + (S)-2-Aminobutanoate (R10992, EC 2.6.1.44). Catalysed by alanine-glyoxylate transaminase / (R)-3-amino-2-methylpropionate-pyruvate transaminase: AGXT2.
(S)-2-Aminobutanoate <=> gamma-L-Glutamyl-L-2-aminobutyrate. ATP + L-Glutamate + (S)-2-Aminobutanoate <=> ADP + Orthophosphate + gamma-L-Glutamyl-L-2-aminobutyrate (R10993, EC 6.3.2.2). Catalysed by glutamate---cysteine ligase catalytic subunit: GCLC; glutamate---cysteine ligase regulatory subunit: GCLM.
gamma-L-Glutamyl-L-2-aminobutyrate <=> Ophthalmate. ATP + gamma-L-Glutamyl-L-2-aminobutyrate + Glycine <=> ADP + Orthophosphate + Ophthalmate (R10994, EC 6.3.2.3). Catalysed by glutathione synthase: GSS.
1-Phosphatidyl-1D-myo-inositol 3,5-bisphosphate <=> 1-Phosphatidyl-1D-myo-inositol 3-phosphate. 1-Phosphatidyl-1D-myo-inositol 3,5-bisphosphate + H2O <=> 1-Phosphatidyl-1D-myo-inositol 3-phosphate + Orthophosphate (R12124, EC 3.1.3.-). Catalysed by phosphatidylinositol 3,5-bisphosphate 5-phosphatase: FIG4 (103781055).
Polyprenol <=> Dolichol. Dolichol + NADP+ <=> Polyprenol + NADPH + H+ (R12299, EC 1.3.1.94). Catalysed by 3-oxo-5-alpha-steroid 4-dehydrogenase 3 / polyprenol reductase: SRD5A3.
Dolichol <=> Dolichyl phosphate. CTP + Dolichol <=> CDP + Dolichyl phosphate (R01018, EC 2.7.1.108). Catalysed by dolichol kinase: DOLK (103773057).
Dolichol <=> Dolichal. Dolichol + NADP+ <=> Dolichal + NADPH + H+ (R13403, EC 1.1.1.441). Catalysed by polyprenol dehydrogenase [NAD(P)H]: DHRSX (103780901).
Dolichal <=> ditrans,polycis-Polyprenal. Dolichal + NADP+ <=> ditrans,polycis-Polyprenal + NADPH + H+ (R13444, EC 1.3.1.94). Catalysed by 3-oxo-5-alpha-steroid 4-dehydrogenase 3 / polyprenol reductase: SRD5A3.
C22972 <=> C22966 + Hexadecanoic acid. C22972 + H2O <=> C22966 + Hexadecanoic acid (R12687, EC 3.-.-.-). Catalysed by GPI inositol-deacylase: PGAP1.
Type II A antigen <=> III3,IV2Fuca,IV3GalNAca-nLc4-Cer. Type II A antigen + GDP-L-fucose <=> III3,IV2Fuca,IV3GalNAca-nLc4-Cer + GDP (R13173, EC 2.4.1.65). Catalysed by galactoside 3(4)-fucosyltransferase 3: 103768775.
5alpha-Pregnane-3,20-dione <=> 5alpha-Pregnan-17alpha-ol-3,20-dione. 5alpha-Pregnane-3,20-dione + [Reduced NADPH---hemoprotein reductase] + Oxygen <=> 5alpha-Pregnan-17alpha-ol-3,20-dione + [Oxidized NADPH---hemoprotein reductase] + H2O (R13212, EC 1.14.14.19). Catalysed by steroid 17alpha-monooxygenase / 17alpha-hydroxyprogesterone deacetylase: 103779364.
(GlcN)1 (Man)3 (EtN)2 (P)2 (protein)1 (Ino-P)1 <=> (GalNAc)1 (GlcN)1 (Man)3 (EtN)2 (P)2 (protein)1 (Ino-P)1. UDP-N-acetyl-D-galactosamine + G13046 <=> UDP + G13350 (R13390). Catalysed by post-GPI attachment to proteins factor 4: PGAP4 (103771994).
Polyprenol <=> ditrans,polycis-Polyprenal. Polyprenol + NAD+ <=> ditrans,polycis-Polyprenal + NADH + H+ (R13402, EC 1.1.1.441). Catalysed by polyprenol dehydrogenase [NAD(P)H]: DHRSX.
21-Deoxycortisol <=> 11beta-Hydroxyandrost-4-ene-3,17-dione. 21-Deoxycortisol + [Reduced NADPH---hemoprotein reductase] + Oxygen <=> 11beta-Hydroxyandrost-4-ene-3,17-dione + Acetate + [Oxidized NADPH---hemoprotein reductase] + H2O (R13460, EC 1.14.14.32). Catalysed by steroid 17alpha-monooxygenase / 17alpha-hydroxyprogesterone deacetylase: 103779364.
Acyl-[acyl-carrier protein] + Malonyl-[acyl-carrier protein] <=> 3-Oxoacyl-[acyl-carrier protein] + CO2 + Acyl-carrier protein (R02768, EC 2.3.1.179). Catalysed by 3-oxoacyl-[acyl-carrier-protein] synthase II: OXSM.

Other genes on the map
103777432: cytochrome b-c1 complex subunit Rieske, mitochondrial [K00411; EC 7.1.1.8]
103779381: cytochrome b-c1 complex subunit 1, mitochondrial [K00414]
103775789: cytochrome b-c1 complex subunit 2, mitochondrial [K00415]
103782605: cytochrome b-c1 complex subunit 6, mitochondrial [K00416]
103772079: cytochrome b-c1 complex subunit 7 [K00417]
103781968: cytochrome b-c1 complex subunit 8 [K00418]
103778343: cytochrome b-c1 complex subunit 10 [K00420]
103780056: acyl-CoA desaturase-like [K00507; EC 1.14.19.1]
103769842: galactosylgalactosylxylosylprotein 3-beta-glucuronosyltransferase 1-like [K00735; EC 2.4.1.135]
B3GAT1 (103777487): galactosylgalactosylxylosylprotein 3-beta-glucuronosyltransferase 1 [K00735; EC 2.4.1.135]
ST6GAL2 (103773882): beta-galactoside alpha-2,6-sialyltransferase 2 [K00779; EC 2.4.3.1]
ATP4B (103775206): potassium-transporting ATPase subunit beta [K01543; EC 7.2.2.19]
ATP12A (103770271): potassium-transporting ATPase alpha chain 2 [K01544; EC 7.2.2.19]
GLCE (103774713): D-glucuronyl C5-epimerase [K01793; EC 5.1.3.17]
ATP5PB (103781616): ATP synthase F(0) complex subunit B1, mitochondrial [K02127]
ATP5MC1 (103776959): ATP synthase F(0) complex subunit C1, mitochondrial [K02128]
ATP5MC3 (103777766): ATP synthase F(0) complex subunit C3, mitochondrial [K02128]
ATP5MF (103771027): ATP synthase subunit f, mitochondrial [K02130]
ATP5PF (103776800): ATP synthase-coupling factor 6, mitochondrial [K02131]
ATP5F1A (103768557): ATP synthase subunit alpha, mitochondrial isoform X1 [K02132]
103769341: ATP synthase subunit alpha, mitochondrial-like [K02132]
ATP5F1E (103780677): ATP synthase subunit epsilon, mitochondrial [K02135]
ATP5F1C (103773137): LOW QUALITY PROTEIN: ATP synthase subunit gamma, mitochondrial [K02136]
ATP5PO (103767976): ATP synthase subunit O, mitochondrial [K02137]
ATP5PD (103771660): ATP synthase subunit d, mitochondrial [K02138]
ATP6V1H (103773090): V-type proton ATPase subunit H isoform X1 [K02144]
ATP6V1A (103776409): V-type proton ATPase catalytic subunit A [K02145; EC 7.1.2.2]
103775851: V-type proton ATPase subunit d 2 [K02146]
103776789: V-type proton ATPase subunit d 1 [K02146]
ATP6V1B2 (103774935): V-type proton ATPase subunit B, brain isoform [K02147]
ATP6V1C1 (103768955): V-type proton ATPase subunit C 1 [K02148]
ATP6V1C2 (103770060): V-type proton ATPase subunit C 2 [K02148]
ATP6V1D (103768221): V-type proton ATPase subunit D [K02149]
ATP6V1E1 (103777671): V-type proton ATPase subunit E 1 [K02150]
ATP6V1G3 (103774993): V-type proton ATPase subunit G 3 [K02152]
103772066: V-type proton ATPase subunit e 1-like [K02153]
ATP6V0A2 (103774695): V-type proton ATPase 116 kDa subunit a isoform 2 [K02154]
ATP6V0A4 (103778089): V-type proton ATPase 116 kDa subunit a isoform 4 isoform X1 [K02154]
ATP6V0A1 (103778210): V-type proton ATPase 116 kDa subunit a isoform 1 [K02154]
ATP6V0C (103770556): V-type proton ATPase 16 kDa proteolipid subunit [K02155]
103771245: cytochrome c oxidase subunit 4 isoform 1, mitochondrial-like [K02263]
103777092: cytochrome c oxidase subunit 6A1, mitochondrial [K02266]
103778118: cytochrome c oxidase subunit 6C [K02268]
COX7A2L (103769275): cytochrome c oxidase subunit 7A-related protein, mitochondrial [K02270]
103772117: cytochrome c oxidase subunit 7A2, mitochondrial [K02270]
103777082: cytochrome c oxidase subunit 7B, mitochondrial-like [K02271]
103777485: cytochrome c oxidase subunit 7C, mitochondrial [K02272]
103776512: glucosamine-6-phosphate isomerase 1-like [K02564; EC 3.5.99.6]
GNPDA2 (103778071): glucosamine-6-phosphate isomerase 2 isoform X1 [K02564; EC 3.5.99.6]
NDST2 (103777462): bifunctional heparan sulfate N-deacetylase/N-sulfotransferase 2 [K02577; EC 3.5.1.-, 2.8.2.8]
103772516: bifunctional heparan sulfate N-deacetylase/N-sulfotransferase 3 [K02578; EC 3.5.1.-, 2.8.2.8]
SLC33A1 (103776090): acetyl-coenzyme A transporter 1 [K03372; EC 2.3.1.-]
ATP6V0B (103781156): V-type proton ATPase 21 kDa proteolipid subunit [K03661]
103773462: V-type proton ATPase subunit S1-like [K03662]
ST3GAL6 (103770716): type 2 lactosamine alpha-2,3-sialyltransferase [K03792; EC 2.4.3.6]
NDUFS6 (103775165): NADH dehydrogenase [ubiquinone] iron-sulfur protein 6, mitochondrial [K03939]
NDUFV3 (103781794): NADH dehydrogenase [ubiquinone] flavoprotein 3, mitochondrial [K03944]
COXFA4 (103769499): NADH dehydrogenase [ubiquinone] 1 alpha subcomplex subunit 4 [K03948]
NDUFA5 (103782615): NADH dehydrogenase [ubiquinone] 1 alpha subcomplex subunit 5 [K03949]
NDUFA6 (103772137): NADH dehydrogenase [ubiquinone] 1 alpha subcomplex subunit 6 [K03950]
NDUFA8 (103769225): NADH dehydrogenase [ubiquinone] 1 alpha subcomplex subunit 8 [K03952]
NDUFA9 (103771530): NADH dehydrogenase [ubiquinone] 1 alpha subcomplex subunit 9, mitochondrial [K03953]
NDUFA10 (103773867): NADH dehydrogenase [ubiquinone] 1 alpha subcomplex subunit 10, mitochondrial [K03954]
NDUFB3 (103768419): NADH dehydrogenase [ubiquinone] 1 beta subcomplex subunit 3 [K03959]
NDUFB4 (103774458): NADH dehydrogenase [ubiquinone] 1 beta subcomplex subunit 4 [K03960]
NDUFB5 (103778255): LOW QUALITY PROTEIN: NADH dehydrogenase [ubiquinone] 1 beta subcomplex subunit 5, mitochondrial [K03961]
NDUFB8 (103780255): NADH dehydrogenase [ubiquinone] 1 beta subcomplex subunit 8, mitochondrial [K03964]
NDUFB9 (103777889): NADH dehydrogenase [ubiquinone] 1 beta subcomplex subunit 9 [K03965]
NDUFB10 (103780428): NADH dehydrogenase [ubiquinone] 1 beta subcomplex subunit 10 [K03966]
103770247: NADH dehydrogenase [ubiquinone] 1 subunit C2-like [K03968]
PIGK (103774980): GPI-anchor transamidase [K05290]
PIGS (103778647): GPI transamidase component PIG-S [K05291]
PIGT (103768155): GPI transamidase component PIG-T [K05292]
PIGU (103769596): phosphatidylinositol glycan anchor biosynthesis class U protein [K05293]
103772562: cytochrome c [K08738]
B4GALNT3 (103769379): beta-1,4-N-acetylgalactosaminyltransferase 3 [K09656; EC 2.4.1.244]
CHST8 (103773088): carbohydrate sulfotransferase 8 [K09672; EC 2.8.2.-]
103779041: carbohydrate sulfotransferase 9-like [K09673; EC 2.8.2.-]
CHST10 (103770224): carbohydrate sulfotransferase 10 [K09674; EC 2.8.2.-]
103769636: fatty acid desaturase 1-like [K10224; EC 1.14.19.44]
103781635: fatty acid desaturase 1-like [K10224; EC 1.14.19.44]
103781636: fatty acid desaturase 1-like [K10224; EC 1.14.19.44]
PDHX (103778027): pyruvate dehydrogenase protein X component, mitochondrial [K13997]
PFKFB2 (103776515): 6-phosphofructo-2-kinase/fructose-2, 6-bisphosphatase 2 [K19029; EC 2.7.1.105, 3.1.3.46]
103772338: 6-phosphofructo-2-kinase/fructose-2, 6-bisphosphatase 4 isoform X1 [K19030; EC 2.7.1.105, 3.1.3.46]

This pathway is Metabolic pathways - Merops nubicus (carmine bee-eater).
KEGG pathway mnb01100

Modules complete in this genome
C19/C18-Steroid hormone biosynthesis, pregnenolone => androstenedione => estrone (M00110)
GABA (gamma-Aminobutyrate) shunt (M00027)
Thyroid hormone biosynthesis, tyrosine => triiodothyronine/thyroxine (M00043)
C10-C20 isoprenoid biosynthesis, non-plant eukaryotes (M00367)
Methionine degradation (M00035)
Pyrimidine degradation, uracil => beta-alanine, thymine => 3-aminoisobutanoate (M00046)
Adenine ribonucleotide biosynthesis, IMP => ADP,ATP (M00049)
Guanine ribonucleotide biosynthesis, IMP => GDP,GTP (M00050)
Pyrimidine ribonucleotide biosynthesis, UMP => UDP/UTP,CDP/CTP (M00052)
Inositol phosphate metabolism, PI=> PIP2 => Ins(1,4,5)P3 => Ins(1,3,4,5)P4 (M00130)
Inositol phosphate metabolism, Ins(1,3,4)P3 => phytate (M00132)
Polyamine biosynthesis, arginine => ornithine => putrescine (M00134)
Deoxyribonucleotide biosynthesis, ADP/GDP/CDP/UDP => dATP/dGTP/dCTP/dUTP (M00053)
beta-Oxidation, acyl-CoA synthesis (M00086)
GABA biosynthesis, eukaryotes, putrescine => GABA (M00135)
Lactosylceramide biosynthesis (M00066)
Glycosaminoglycan biosynthesis, chondroitin sulfate backbone (M00058)
Cysteine biosynthesis, homocysteine + serine => cysteine (M00338)
Tyrosine degradation, tyrosine => homogentisate (M00044)
Histidine degradation, histidine => N-formiminoglutamate => glutamate (M00045)
Glycolysis, core module involving three-carbon compounds (M00002)
Gluconeogenesis, oxaloacetate => fructose-6P (M00003)
PRPP biosynthesis, ribose-5P => PRPP (M00005)
Pentose phosphate pathway, oxidative phase, glucose-6P => ribulose-5P (M00006)
Glycolysis (Embden-Meyerhof pathway), glucose => pyruvate (M00001)
Glutathione biosynthesis, glutamate => glutathione (M00118)
Fatty acid elongation in endoplasmic reticulum (M00415)
Glucuronate pathway (uronate pathway) (M00014)
Proline biosynthesis, glutamate => proline (M00015)
Acylglycerol degradation (M00098)
Sphingosine biosynthesis (M00099)
Propanoyl-CoA metabolism, propanoyl-CoA => succinyl-CoA (M00741)
UDP-Glc biosynthesis, Glc => UDP-Glc (M00549)
Betaine biosynthesis, choline => betaine (M00555)
Sulfoglycolipids biosynthesis, ceramide/1-alkyl-2-acylglycerol => sulfatide/seminolipid (M00067)
Glycosphingolipid biosynthesis, globo-series, LacCer => Gb4Cer (M00068)
Glycosphingolipid biosynthesis, ganglio series, LacCer => GT3 (M00069)
Glycosphingolipid biosynthesis, lacto-series, LacCer => Lc4Cer (M00070)
Glycosphingolipid biosynthesis, neolacto-series, LacCer => nLc4Cer (M00071)
Keratan sulfate degradation (M00079)
Fatty acid biosynthesis, elongation (M00083)
Pyruvate oxidation, pyruvate => acetyl-CoA (M00307)
Fatty acid elongation in mitochondria (M00085)
beta-Oxidation (M00087)
Triacylglycerol biosynthesis (M00089)
Phosphatidylcholine (PC) biosynthesis, choline => PC (M00090)
Phosphatidylcholine (PC) biosynthesis, PE => PC (M00091)
Phosphatidylethanolamine (PE) biosynthesis, ethanolamine => PE (M00092)
Ceramide biosynthesis (M00094)
Glycogen degradation, glycogen => glucose-6P (M00855)
Glycogen biosynthesis, glucose-1P => glycogen/starch (M00854)
Molybdenum cofactor biosynthesis, GTP => molybdenum cofactor (M00880)
UDP-GlcNAc biosynthesis, eukaryotes, Fru-6P => UDP-GlcNAc (M00892)
Proline degradation, proline => glutamate (M00970)
Proline metabolism (M00972)
Guanine ribonucleotide degradation, GMP => Urate (M00959)
CMP-Neu5Ac/Neu5Gc biosynthesis, animals, UDP-GlcNAc => CMP-Neu5Ac => CMP-Neu5Gc (M00955)
Betaine metabolism, animals, betaine => glycine (M00974)
Adenine ribonucleotide degradation, AMP => Urate (M00958)
GDP-Man biosynthesis, Man => GDP-Man (M01015)
C19-Steroid hormone biosynthesis, pregnenolone => testosterone => dihydrotestosterone (M00976)
